Lactobacillus coryniformis subsp. torquens DSM 20004 = KCTC 3535 (Tjmoutinho/Lactobacillus): Phenylpropanoid biosynthesis
Organism: Loigolactobacillus coryniformis subsp. torquens DSM 20004 = KCTC 3535
4 reactions and 1 gene.
The model file names no subsystems; reactions are grouped by the subsystem or pathway that their identifiers have in BiGG, VMH, KEGG or MetaCyc, so a group may be only a fragment of its pathway.

1. sinapoyl aldehyde:NAD oxidoreductase (rxn05142_c), EC 1.2.1.68
   H2O + NAD + Sinapaldehyde <=> NADH + 2 H+ + Sinapate  (cytosol)
   Genes: 1423822_._7_._peg_._819

2. sinapoyl aldehyde:NADP oxidoreductase (rxn05143_c), EC 1.2.1.68
   H2O + NADP + Sinapaldehyde <=> NADPH + 2 H+ + Sinapate  (cytosol)
   Genes: 1423822_._7_._peg_._819

3. Coniferyl aldehyde:NAD oxidoreductase (rxn03970_c), EC 1.2.1.68
   H2O + NAD + Ferulaldehyde <=> NADH + 2 H+ + Ferulate  (cytosol)
   Genes: 1423822_._7_._peg_._819

4. Coniferyl aldehyde:NADP oxidoreductase (rxn03971_c), EC 1.2.1.68
   H2O + NADP + Ferulaldehyde <=> NADPH + 2 H+ + Ferulate  (cytosol)
   Genes: 1423822_._7_._peg_._819